succinate fermentation to butanoate in an organism or community that the file does not name
Subsystem of GCA_042849935.1 (dienerlab/2026_strain_course), a genome-scale metabolic model of an organism or community that the file does not name. It holds 5 reactions and 10 genes.

reaction | equation | compartment | EC | gene rule | PMID
rxn90001_c0: Butyryl-CoA dehydrogenase (Etf complex) | 2 NADH + Crotonyl-CoA + 2 Oxidizedferredoxin → 2 NAD + Butyryl-CoA + 2 Reducedferredoxin | cytosol | 1.3.1.109 | BAABZL010000001_1_3646 or BAABZL010000001_1_3647 or BAABZL010000001_1_4185 or BAABZL010000001_1_4393 or BAABZL010000001_1_4394 or BAABZL010000001_1_558 or BAABZL010000001_1_559 | -
rxn00875_c0: Butanoyl-CoA:acetate CoA-transferase | Acetate + Butyryl-CoA ⇌ Acetyl-CoA + Butyrate | cytosol | 2.8.3.8 | BAABZL010000001_1_4039 | -
rxn03641_c0: acetyl-CoA: 4-hydroxybutanoate CoA transferase | Acetyl-CoA + 4-Hydroxybutanoate → Acetate + 4-Hydroxybutyryl-CoA | cytosol | 2.8.3.- | BAABZL010000001_1_3652 or BAABZL010000001_1_4039 | -
rxn25164_c0: RXN-8807 | Acetyl-CoA + Succinate ⇌ Acetate + Succinyl-CoA | cytosol | 2.8.3.18 | BAABZL010000001_1_3652 or BAABZL010000001_1_4039 | -
rxn16140_c0: succinate-semialdehyde:NADP+ oxidoreductase (CoA-acylating) | H+ + NADPH + Succinyl-CoA ⇌ NADP + CoA + 4-Oxobutanoate | cytosol | 1.2.1.76 | BAABZL010000001_1_2257 | -

Genes: BAABZL010000001_1_4039, BAABZL010000001_1_3652, BAABZL010000001_1_2257, BAABZL010000001_1_3646, BAABZL010000001_1_3647, BAABZL010000001_1_4185, BAABZL010000001_1_4393, BAABZL010000001_1_4394, BAABZL010000001_1_558, BAABZL010000001_1_559